methylerythritol phosphate pathway I in an organism or community that the file does not name
Subsystem of GCA_000010425.1 (dienerlab/2026_strain_course), a genome-scale metabolic model of an organism or community that the file does not name. It holds 14 reactions and 6 genes.

1. CTP: 2-C-Methyl-D-erythritol 4-phosphate cytidylyltransferase (rxn03907_c0), EC 2.7.7.60
   CTP + 2-C-methyl-D-erythritol4-phosphate <=> PPi + 4--cytidine5-diphospho-2-C-methyl-D-erythritol  (cytosol)
   Genes: AP009256_1_278
   KEGG R05633; MetaNetX MNXR96807

2. ATP:4-(Cytidine 5'-diphospho)-2-C-methyl-D-erythritol 2-phosphotransferase (rxn03908_c0), EC 2.7.1.148
   ATP + 4--cytidine5-diphospho-2-C-methyl-D-erythritol => H+ + ADP + 2-phospho-4--cytidine5-diphospho-2-C-methyl-D-erythritol  (cytosol)
   Genes: AP009256_1_1670
   KEGG R05634; MetaNetX MNXR96558

3. 2-Phospho-4-(cytidine 5'-diphospho)-2-C-methyl-D-erythritol CMP-lyase (cyclizing) (rxn03910_c0), EC 4.6.1.12
   2-phospho-4--cytidine5-diphospho-2-C-methyl-D-erythritol => CMP + 2-C-methyl-D-erythritol2-4-cyclodiphosphate  (cytosol)
   KEGG R05637; MetaNetX MNXR101424

4. 2C-methyl-D-erythritol 2,4 cyclodiphosphate dehydratase (rxn05293_c0), EC 1.17.7.3
   H+ + NADH + 2-C-methyl-D-erythritol2-4-cyclodiphosphate => H2O + NAD + 1-Hydroxy-2-methyl-2-butenyl 4-diphosphate  (cytosol)
   Genes: AP009256_1_1200

5. isopentenyl-diphosphate:NAD(P)+ oxidoreductase (rxn04113_c0), EC 1.17.7.4
   H+ + NADPH + 1-Hydroxy-2-methyl-2-butenyl 4-diphosphate => H2O + NADP + Isopentenyldiphosphate  (cytosol)
   Genes: AP009256_1_1123

6. Isopentenyl-diphosphate delta3-delta2-isomerase (rxn00830_c0), EC 5.3.3.2
   Isopentenyldiphosphate <=> DMAPP  (cytosol)
   KEGG R01123; MetaNetX MNXR100796

7. 1-hydroxy-2-methyl-2-(E)-butenyl 4-diphosphate reductase (dmpp) (rxn08352_c0), EC 1.17.7.4
   H2O + NAD + DMAPP => H+ + NADH + 1-Hydroxy-2-methyl-2-butenyl 4-diphosphate  (cytosol)
   Genes: AP009256_1_1123

8. dimethyallyl diphosphate:NADP+ oxidoreductase (rxn04996_c0), EC 1.17.7.4
   H+ + NADPH + 1-Hydroxy-2-methyl-2-butenyl 4-diphosphate => H2O + NADP + DMAPP  (cytosol)
   Genes: AP009256_1_1123

9. isopentenyl-diphosphate:NAD+ oxidoreductase (rxn08756_c0), EC 1.17.7.4
   H+ + NADH + 1-Hydroxy-2-methyl-2-butenyl 4-diphosphate => H2O + NAD + Isopentenyldiphosphate  (cytosol)
   Genes: AP009256_1_1123

10. (E)-4-hydroxy-3-methylbut-2-enyl-diphosphate synthase (rxn26477_c0), EC 1.17.7.3
   2 H+ + 2-C-methyl-D-erythritol2-4-cyclodiphosphate + 2 Reducedferredoxin => H2O + 1-Hydroxy-2-methyl-2-butenyl 4-diphosphate + 2 Oxidizedferredoxin  (cytosol)
   Genes: AP009256_1_1200

11. 1-Deoxy-D-xylulose-5-phosphate pyruvate-lyase (carboxylating) (rxn03909_c0), EC 2.2.1.7
   H+ + Pyruvate + Glyceraldehyde3-phosphate => CO2 + 1-deoxy-D-xylulose5-phosphate  (cytosol)
   Genes: AP009256_1_532
   KEGG R05636; MetaNetX MNXR97831

12. 1-Deoxy-D-xylulose-5-phosphate isomeroreductase (rxn03958_c0), EC 1.1.1.267
   NADP + 2-C-methyl-D-erythritol4-phosphate <=> H+ + NADPH + 1-deoxy-D-xylulose5-phosphate  (cytosol)
   Genes: AP009256_1_1201
   KEGG R05688; MetaNetX MNXR97830

13. dTDP-4-amino-4,6-dideoxy-D-glucose acetyltransferase (rxn11409_c0), EC 4.6.1.12
   Acetyl-CoA + dTDP-4-amino-4,6-dideoxy-D-galactose => H+ + CoA + dTDP-4-acetamido-4,6-dideoxy-D-galactose  (cytosol)
   KEGG R10142; MetaNetX MNXR104757

14. Isopentenyl phosphate isomerase (rxn13773_c0), EC 5.3.3.2
   Isopentenyl phosphate <=> DMAP  (cytosol)

Genes: AP009256_1_278, AP009256_1_1670, AP009256_1_532, AP009256_1_1201, AP009256_1_1123, AP009256_1_1200